coenzyme B biosynthesis in an organism or community that the file does not name
Subsystem of GCA_029023865.1 (dienerlab/2026_strain_course), a genome-scale metabolic model of an organism or community that the file does not name. It holds 7 reactions and 2 genes.

reaction | equation | compartment | EC | gene rule | PMID
rxn00202_c0: acetyl-CoA:2-oxoglutarate C-acetyltransferase (thioester-hydrolysing, carboxymethyl forming) | H+ + CoA + Homocitrate <-> H2O + 2-Oxoglutarate + Acetyl-CoA | cytosol | 2.3.3.14 | CP118969_1_1216 | -
rxn00505_c0: Isocitrate:NAD+ oxidoreductase (decarboxylating) | NAD + Isocitrate -> CO2 + NADH + 2-Oxoglutarate | cytosol | 1.1.1.87, 1.1.1.286 | CP118969_1_1217 | -
rxn01419_c0: (1R,2S)-1-hydroxybutane-1,2,4-tricarboxylate:NAD+ oxidoreductase (decarboxylating) | NAD + Homoisocitrate -> CO2 + NADH + 2-Oxoadipate | cytosol | 1.1.1.87, 1.1.1.286 | CP118969_1_1217 | -
rxn03324_c0: (1R,2S)-1-hydroxybutane-1,2,4-tricarboxylate:NAD+ oxidoreductase (decarboxylating) | NAD + Homoisocitrate <-> H+ + NADH + Oxaloglutarate | cytosol | 1.1.1.87, 1.1.1.286 | CP118969_1_1217 | -
rxn01420_c0: (1R,2S)-1-hydroxybutane-1,2,4-tricarboxylate:NAD+ oxidoreductase (decarboxylating) | H+ + Oxaloglutarate -> CO2 + 2-Oxoadipate | cytosol | 1.1.1.87, 1.1.1.286 | CP118969_1_1217 | -
rxn15056_c0: Isocitrate:NAD+ oxidoreductase (decarboxylating) | NAD + D-threo-Isocitric acid -> CO2 + NADH + 2-Oxoglutarate | cytosol | 1.1.1.87, 1.1.1.286 | CP118969_1_1217 | -
rxn15057_c0: Isocitrate:NAD+ oxidoreductase (decarboxylating) | NAD + D-erythro-Isocitric acid -> CO2 + NADH + 2-Oxoglutarate | cytosol | 1.1.1.87, 1.1.1.286 | CP118969_1_1217 | -